One subsystem of iBsu1147 (felipeg210303/GEMcompare), a genome-scale metabolic model of Bacillus subtilis subsp. subtilis str. 168: 6 reactions and 10 genes.
The model file names no subsystems; reactions are grouped by the subsystem or pathway that their identifiers have in BiGG, VMH, KEGG or MetaCyc, so a group may be only a fragment of its pathway.

reaction | equation | compartment | EC | gene rule | PMID
Sorbitol dehydrogenase (EC 1.1.1.14) | NAD+ + D-Sorbitol ⇌ D-Fructose + H+ + NADH | cytosol | 1.1.1.14 | gutB [BSU06150] | -
Xylose isomerase (EC 5.3.1.5) | D-Glucose ⇌ D-Fructose | cytosol | 5.3.1.5 | xylA [BSU17600] | -
Fructose-bisphosphate aldolase class II (EC 4.1.2.13) | D-Fructose 1-phosphate ⇌ Glycerone phosphate + D-Glyceraldehyde | cytosol | 4.1.2.13 | fbaA [BSU37120] | -
PTS system, mannitol-specific IIA component (EC 2.7.1.69)|PTS system, mannitol-specific IIB component (EC 2.7.1.69)|PTS system, mannitol-specific IIC component (EC 2.7.1.69);Phosphoenolpyruvate-protein phosphotransferase of PTS system (EC 2.7.3.9)(BSU13910);PTS system, mannose-specific IIA component (EC 2.7.1.69)|PTS system, mannose-specific IIB component (EC 2.7.1.69)|PTS system, mannose-specific IIC component (EC 2.7.1.69)(BSU12010) | D-Mannose + Protein N(pi)-phospho-L-histidine → D-Mannose 6-phosphate + Protein histidine | cytosol | 2.7.1.69, 2.7.3.9 | manP [BSU12010] | -
Fructose-1,6-bisphosphatase, Bacillus type (EC 3.1.3.11);Fructose-1,6-bisphosphatase, GlpX type (EC 3.1.3.11)(BSU37090) | D-Fructose 1,6-bisphosphate + H2O → D-Fructose 6-phosphate + H+ + Orthophosphate | cytosol | 3.1.3.11 | glpX [BSU37090] or fbp [BSU40190] | -
Predicted rhamnose oligosaccharide ABC transport system, substrate-binding component;Predicted rhamnose oligosaccharide ABC transport system, permease component 2(BSU06980);Predicted rhamnose oligosaccharide ABC transport system, permease component(BSU06990);ABC-type polysaccharide transport system, permease component(BSU07110) | H+, extracellular [extracellular space] + L-Rhamnose, extracellular [extracellular space] ⇌ H+ [cytosol] + L-Rhamnose [cytosol] | several | - | (yesO [BSU06970] and rhgP [BSU06980] and rhgQ [BSU06990]) or lplB [BSU07110] | -

Genes: gutB, xylA, fbaA, manP, glpX, fbp, yesO, rhgP, rhgQ, lplB

Subsystem: Fructose and mannose metabolism